Nucleotide metabolism - Methanosarcina barkeri 3
KEGG pathway mbak01232
Organism: Methanosarcina barkeri 3 (Prokaryotes > Archaea > Methanobacteriota > Methanosarcina)
The steps and any description are KEGG's general ones. This genome's genes are matched to them by orthology.
Class: Pathway map

Pyrimidine ribonucleotide biosynthesis, UMP => UDP/UTP,CDP/CTP (module M00052, complete in this genome):
(1) UMP <=> UDP. ATP + UMP <=> ADP + UDP (R00158, EC 2.7.4.22). Catalysed by uridylate kinase: MSBR3_2074.
(2) UDP <=> UTP. ATP + UDP <=> ADP + UTP (R00156, EC 2.7.4.6). Catalysed by nucleoside-diphosphate kinase: MSBR3_1256.
(3) UTP => CTP. ATP + UTP + Ammonia <=> ADP + Orthophosphate + CTP (R00571, EC 6.3.4.2). Catalysed by CTP synthase: MSBR3_0101. Alternatively: ATP + UTP + L-Glutamine + H2O <=> ADP + Orthophosphate + CTP + L-Glutamate (R00573, EC 6.3.4.2). Catalysed by CTP synthase: MSBR3_0101.
(4) CTP <=> CDP. ATP + CDP <=> ADP + CTP (R00570, EC 2.7.4.6). Catalysed by nucleoside-diphosphate kinase: MSBR3_1256.

Adenine ribonucleotide biosynthesis, IMP => ADP,ATP (module M00049, complete in this genome):
(1) IMP => N6-(1,2-Dicarboxyethyl)-AMP. GTP + IMP + L-Aspartate <=> GDP + Orthophosphate + N6-(1,2-Dicarboxyethyl)-AMP (R01135, EC 6.3.4.4). Catalysed by adenylosuccinate synthase: MSBR3_2918.
(2) N6-(1,2-Dicarboxyethyl)-AMP => AMP. N6-(1,2-Dicarboxyethyl)-AMP <=> Fumarate + AMP (R01083, EC 4.3.2.2). Catalysed by adenylosuccinate lyase: MSBR3_3197.
(3) AMP <=> ADP. ATP + AMP <=> 2 ADP (R00127, EC 2.7.4.3). Catalysed by adenylate kinase: MSBR3_2597; adenylate kinase: MSBR3_2774.
(4) ADP <=> ATP. ATP + NDP <=> ADP + Nucleoside triphosphate (R00331, EC 2.7.4.6). Catalysed by nucleoside-diphosphate kinase: MSBR3_1256.

Deoxyribonucleotide biosynthesis, ADP/GDP/CDP/UDP => dATP/dGTP/dCTP/dUTP (module M00053, partly present):
(1) ADP => dADP. dADP + Thioredoxin disulfide + H2O <=> Thioredoxin + ADP (R02017, EC 1.17.4.1). Catalysed by ribonucleoside-diphosphate reductase alpha chain: MSBR3_0487.
(2) dADP <=> dATP. ATP + dADP <=> ADP + dATP (R01137, EC 2.7.4.6). Catalysed by nucleoside-diphosphate kinase: MSBR3_1256.
(3) New starting compound: GDP => dGDP. dGDP + Thioredoxin disulfide + H2O <=> GDP + Thioredoxin (R02019, EC 1.17.4.1). Catalysed by ribonucleoside-diphosphate reductase alpha chain: MSBR3_0487.
(4) dGDP <=> dGTP. ATP + dGDP <=> ADP + dGTP (R01857, EC 2.7.4.6). Catalysed by nucleoside-diphosphate kinase: MSBR3_1256.
(5) New starting compound: CDP => dCDP. dCDP + Thioredoxin disulfide + H2O <=> Thioredoxin + CDP (R02024, EC 1.17.4.1). Catalysed by ribonucleoside-diphosphate reductase alpha chain: MSBR3_0487.
(6) dCDP <=> dCTP. ATP + dCDP <=> ADP + dCTP (R02326, EC 2.7.4.6). Catalysed by nucleoside-diphosphate kinase: MSBR3_1256.
(7) New starting compound: UDP <=> dUDP. dUDP + Thioredoxin disulfide + H2O <=> Thioredoxin + UDP (R02018, EC 1.17.4.1). Catalysed by ribonucleoside-diphosphate reductase alpha chain: MSBR3_0487.
(8) dUDP <=> dUTP. ATP + dUDP <=> ADP + dUTP (R02331, EC 2.7.4.6). Catalysed by nucleoside-diphosphate kinase: MSBR3_1256.

Pyrimidine deoxyribonucleotide biosynthesis, UDP => dTTP (module M00938, partly present):
(1) UDP <=> dUDP. Reaction R02018 (MSBR3_0487), as in step 7 of module M00053.
(2) dUDP <=> dUTP. Reaction R02331 (MSBR3_1256), as in step 8 of module M00053.
(3) dUTP => dUMP. dUTP + H2O <=> dUMP + Diphosphate (R02100, EC 3.6.1.23). Catalysed by dUTP diphosphatase: MSBR3_2088.
(4) dUMP => dTMP. dUMP + 5,10-Methylenetetrahydrofolate <=> Dihydrofolate + dTMP (R02101, EC 2.1.1.45). Catalysed by thymidylate synthase: MSBR3_2331.
(5) dTMP => dTDP. ATP + dTMP <=> ADP + dTDP (R02094, EC 2.7.4.9). Catalysed by dTMP kinase: MSBR3_3307.
(6) dTDP <=> dTTP. ATP + dTDP <=> ADP + dTTP (R02093, EC 2.7.4.6). Catalysed by nucleoside-diphosphate kinase: MSBR3_1256.

Guanine ribonucleotide biosynthesis, IMP => GDP,GTP (module M00050, partly present):
(1) IMP => Xanthosine 5'-phosphate. Reaction R01130. No gene is listed for this step.
(2) Xanthosine 5'-phosphate => GMP. ATP + Xanthosine 5'-phosphate + Ammonia <=> AMP + Diphosphate + GMP (R01230, EC 6.3.5.2). Catalysed by GMP synthase (glutamine-hydrolysing): MSBR3_2363, MSBR3_3382. Alternatively: ATP + Xanthosine 5'-phosphate + L-Glutamine + H2O <=> AMP + Diphosphate + GMP + L-Glutamate (R01231, EC 6.3.5.2). Catalysed by GMP synthase (glutamine-hydrolysing): MSBR3_2363, MSBR3_3382.
(3) GMP <=> GDP. Reaction R00332. No gene is listed for this step.
(4) GDP <=> GTP. ATP + GDP <=> ADP + GTP (R00330, EC 2.7.4.6). Catalysed by nucleoside-diphosphate kinase: MSBR3_1256.

Guanine ribonucleotide degradation, GMP => Urate (module M00959, partly present):
(1) GMP => Guanosine. GMP + H2O <=> Guanosine + Orthophosphate (R01227, EC 3.1.3.5). Catalysed by 5'-nucleotidase: MSBR3_2932; 5'/3'-nucleotidase: MSBR3_3394.
(2) Guanosine <=> Guanine. Reaction R02147. No gene is listed for this step.
(3) Guanine => Xanthine. Guanine + H2O <=> Xanthine + Ammonia (R01676, EC 3.5.4.3). Catalysed by guanine deaminase: MSBR3_0444.
(4) Xanthine => Urate. Reaction R02103 or R02107. No gene is listed for this step.

Further reactions:
* IMP => Inosine. IMP + H2O <=> Inosine + Orthophosphate (R01126, EC 3.1.3.5). Catalysed by 5'-nucleotidase: MSBR3_2932; 5'/3'-nucleotidase: MSBR3_3394.
* AMP => Adenosine. AMP + H2O <=> Adenosine + Orthophosphate (R00183, EC 3.1.3.5). Catalysed by 5'-nucleotidase: MSBR3_2932; 5'/3'-nucleotidase: MSBR3_3394.
* Adenine <=> AMP. AMP + Diphosphate <=> Adenine + 5-Phospho-alpha-D-ribose 1-diphosphate (R00190, EC 2.4.2.7). Catalysed by adenine phosphoribosyltransferase: MSBR3_1918.
* AMP => Adenine. AMP + Orthophosphate <=> Adenine + D-Ribose 1,5-bisphosphate (R10836, EC 2.4.2.57). Catalysed by AMP phosphorylase: MSBR3_0180.
* Adenine => Hypoxanthine. Adenine + H2O <=> Hypoxanthine + Ammonia (R01244, EC 3.5.4.2). Catalysed by adenine deaminase: MSBR3_0752.
* dGMP => Deoxyguanosine. dGMP + H2O <=> Deoxyguanosine + Orthophosphate (R01968, EC 3.1.3.5). Catalysed by 5'-nucleotidase: MSBR3_2932; 5'/3'-nucleotidase: MSBR3_3394.
* UMP => Uridine. UMP + H2O <=> Uridine + Orthophosphate (R00963, EC 3.1.3.5). Catalysed by 5'-nucleotidase: MSBR3_2932; 5'/3'-nucleotidase: MSBR3_3394.
* UMP => Uracil. UMP + Orthophosphate <=> Uracil + D-Ribose 1,5-bisphosphate (R10838, EC 2.4.2.57). Catalysed by AMP phosphorylase: MSBR3_0180.
* CMP => Cytidine. CMP + H2O <=> Cytidine + Orthophosphate (R00511, EC 3.1.3.5). Catalysed by 5'-nucleotidase: MSBR3_2932; 5'/3'-nucleotidase: MSBR3_3394.
* Cytidine => CMP. ATP + Cytidine <=> ADP + CMP (R00513, EC 2.7.1.213). Catalysed by nucleoside kinase: MSBR3_0268.
* CMP <=> CDP. ATP + CMP <=> ADP + CDP (R00512, EC 2.7.4.25). Catalysed by CMP/dCMP kinase: MSBR3_2593.
* CMP => Cytosine. CMP + Orthophosphate <=> Cytosine + D-Ribose 1,5-bisphosphate (R10837, EC 2.4.2.57). Catalysed by AMP phosphorylase: MSBR3_0180.
* dCMP => dUMP. dCMP + H2O <=> dUMP + Ammonia (R01663, EC 3.5.4.12). Catalysed by dCMP deaminase: MSBR3_2291.
* dUMP => dUDP. ATP + dUMP <=> ADP + dUDP (R02098, EC 2.7.4.9). Catalysed by dTMP kinase: MSBR3_3307.
* dUMP => Deoxyuridine. dUMP + H2O <=> Deoxyuridine + Orthophosphate (R02102, EC 3.1.3.5). Catalysed by 5'-nucleotidase: MSBR3_2932; 5'/3'-nucleotidase: MSBR3_3394.
* dCMP => Deoxycytidine. dCMP + H2O <=> Deoxycytidine + Orthophosphate (R01664, EC 3.1.3.5). Catalysed by 5'-nucleotidase: MSBR3_2932; 5'/3'-nucleotidase: MSBR3_3394.
* dCMP <=> dCDP. ATP + dCMP <=> ADP + dCDP (R01665, EC 2.7.4.25). Catalysed by CMP/dCMP kinase: MSBR3_2593.
* dTMP => Thymidine. dTMP + H2O <=> Thymidine + Orthophosphate (R01569, EC 3.1.3.5). Catalysed by 5'-nucleotidase: MSBR3_2932; 5'/3'-nucleotidase: MSBR3_3394.
* dTTP => dTMP. dTTP + H2O <=> dTMP + Diphosphate (R11323, EC 3.6.1.-). Catalysed by nucleoside triphosphate pyrophosphatase: MSBR3_1795.
* Inosine <=> IMP. ATP + Inosine <=> ADP + IMP (R01131, EC 2.7.1.73). Catalysed by nucleoside kinase: MSBR3_0268.
* Xanthosine 5'-phosphate => Xanthosine. Xanthosine 5'-phosphate + H2O <=> Xanthosine + Orthophosphate (R02719, EC 3.1.3.5). Catalysed by 5'-nucleotidase: MSBR3_2932; 5'/3'-nucleotidase: MSBR3_3394.
* ATP => dATP. ATP + Formate <=> dATP + CO2 + H2O (R11634, EC 1.1.98.6). Catalysed by ribonucleoside-triphosphate reductase (formate): MSBR3_3426.
* GTP => dGTP. GTP + Formate <=> dGTP + CO2 + H2O (R11633, EC 1.1.98.6). Catalysed by ribonucleoside-triphosphate reductase (formate): MSBR3_3426.
* UTP => UMP. UTP + H2O <=> UMP + Diphosphate (R00662, EC 3.6.1.-). Catalysed by nucleoside triphosphate pyrophosphatase: MSBR3_1795.
* UTP => dUTP. UTP + Formate <=> dUTP + CO2 + H2O (R11635, EC 1.1.98.6). Catalysed by ribonucleoside-triphosphate reductase (formate): MSBR3_3426.
* CTP => CMP. CTP + H2O <=> CMP + Diphosphate (R00515, EC 3.6.1.-). Catalysed by nucleoside triphosphate pyrophosphatase: MSBR3_1795.
* CTP => dCTP. CTP + Formate <=> dCTP + CO2 + H2O (R11636, EC 1.1.98.6). Catalysed by ribonucleoside-triphosphate reductase (formate): MSBR3_3426.
* Guanosine <=> GMP. ATP + Guanosine <=> ADP + GMP (R01228, EC 2.7.1.73). Catalysed by nucleoside kinase: MSBR3_0268.
* XTP => Xanthosine 5'-phosphate. XTP + H2O <=> Xanthosine 5'-phosphate + Diphosphate (R02720, EC 3.6.1.66). Catalysed by XTP/dITP diphosphohydrolase: MSBR3_2792.
* dIDP <=> dITP. ATP + dIDP <=> ADP + dITP (R03530, EC 2.7.4.6). Catalysed by nucleoside-diphosphate kinase: MSBR3_1256.
* dITP => 2'-Deoxyinosine 5'-phosphate. dITP + H2O <=> 2'-Deoxyinosine 5'-phosphate + Diphosphate (R03531, EC 3.6.1.66). Catalysed by XTP/dITP diphosphohydrolase: MSBR3_2792.
* 2'-Deoxyinosine 5'-phosphate => Deoxyinosine. 2'-Deoxyinosine 5'-phosphate + H2O <=> Deoxyinosine + Orthophosphate (R12958, EC 3.1.3.5). Catalysed by 5'-nucleotidase: MSBR3_2932; 5'/3'-nucleotidase: MSBR3_3394.
* IDP <=> ITP. ATP + IDP <=> ADP + ITP (R00722, EC 2.7.4.6). Catalysed by nucleoside-diphosphate kinase: MSBR3_1256.
* dAMP <=> dADP. ATP + dAMP <=> ADP + dADP (R01547, EC 2.7.4.3). Catalysed by adenylate kinase: MSBR3_2597; adenylate kinase: MSBR3_2774.
* dAMP => Deoxyadenosine. dAMP + H2O <=> Deoxyadenosine + Orthophosphate (R02088, EC 3.1.3.5). Catalysed by 5'-nucleotidase: MSBR3_2932; 5'/3'-nucleotidase: MSBR3_3394.

Modules complete in this genome:
* Adenine ribonucleotide biosynthesis, IMP => ADP,ATP (M00049)
* Pyrimidine ribonucleotide biosynthesis, UMP => UDP/UTP,CDP/CTP (M00052)
